2420310.3 (emmamglass/Bacterial_Pathogens_GENRE_Database): Fluorobenzoate degradation
Organism: Streptococcus sp. FDAARGOS_522
6 reactions and 1 gene.
The model file names no subsystems; reactions are grouped by the subsystem or pathway that their identifiers have in BiGG, VMH, KEGG or MetaCyc, so a group may be only a fragment of its pathway.
Identifiers like sfd:USDA257_c54430 are KEGG genes, often of other species, which seem to stand in for this genome's matching genes.

reaction | equation | compartment | EC | gene rule | PMID
4-fluorobenzoate,NADH:oxygen oxidoreductase (1,2-hydroxylating) | 4-Fluorobenzoate + NADH + O2 + H+ <-> 4-Fluorocyclohexadiene-cis,cis-1,2-diol-1-carboxylate + NAD | cytosol | 1.14.12.10 | sfd:USDA257_c54430 | -
2-fluorobenzoate,NADH:oxygen oxidoreductase (1,2-hydroxylating) | 2-Fluorobenzoate + NADH + O2 + H+ <-> 2-Fluorocyclohexadiene-cis,cis-1,2-diol-1-carboxylate + NAD | cytosol | 1.14.12.10 | sfd:USDA257_c54430 | -
3-fluorobenzoate,NADH:oxygen oxidoreductase (1,2-hydroxylating) | 3-Fluorobenzoate + NADH + O2 + H+ <-> 3-Fluorocyclohexadiene-cis,cis-1,2-diol-1-carboxylate + NAD | cytosol | 1.14.12.10 | sfd:USDA257_c54430 | -
2-fluorobenzoate,NADH:oxygen oxidoreductase (1,2-hydroxylating) | NADH + O2 + H+ + 2-Fluorobenzoate <-> 6-Fluorocyclohexadiene-cis,cis-1,2-diol-1-carboxylate + NAD | cytosol | 1.14.12.10 | sfd:USDA257_c54430 | -
3-fluorobenzoate,NADH:oxygen oxidoreductase (1,2-hydroxylating) | NADH + O2 + H+ + 3-Fluorobenzoate <-> 5-Fluorocyclohexadiene-cis,cis-1,2-diol-1-carboxylate + NAD | cytosol | 1.14.12.10 | sfd:USDA257_c54430 | -
5-keto-D-fructose reductase (NADP+) | O-Acetyl-L-homoserine + Selenocysteine <-> Acetate + H+ + Selenocystathionine | cytosol | 1.1.1.124, 1.1.1.138, 1.1.1.14 | - | -